Cardiolipin Biosynthesis CL(8:0/8:0/18:2(9Z,11Z)/a-21:0) (SMP0346041, PW351789)

Organism: Mus musculus
Category: Metabolite Pathway / Metabolic
Propagated by homology from PW290412

Description:
Cardiolipin (CL) is an important component of the inner mitochondrial membrane where it constitutes about 20% of the total lipid composition. It is essential for the optimal function of numerous enzymes that are involved in mitochondrial energy metabolism (Wikipedia). Cardiolipin biosynthesis occurs mainly in the mitochondria, but there also exists an alternative synthesis route for CDP-diacylglycerol that takes place in the endoplasmic reticulum. This second route may supplement this pathway. All membrane-localized enzymes are coloured dark green in the image. First, dihydroxyacetone phosphate (or glycerone phosphate) from glycolysis is used by the cytosolic enzyme glycerol-3-phosphate dehydrogenase [NAD(+)] to synthesize sn-glycerol 3-phosphate. Second, the mitochondrial outer membrane enzyme glycerol-3-phosphate acyltransferase esterifies an acyl-group to the sn-1 position of sn-glycerol 3-phosphate to form 1-acyl-sn-glycerol 3-phosphate (lysophosphatidic acid or LPA). Third, the enzyme 1-acyl-sn-glycerol-3-phosphate acyltransferase converts LPA into phosphatidic acid (PA or 1,2-diacyl-sn-glycerol 3-phosphate) by esterifying an acyl-group to the sn-2 position of the glycerol backbone. PA is then transferred to the inner mitochondrial membrane to continue cardiolipin synthesis. Fourth, magnesium-dependent phosphatidate cytidylyltransferase catalyzes the conversion of PA into CDP-diacylglycerol. Fifth, CDP-diacylglycerol--glycerol-3-phosphate 3-phosphatidyltransferase synthesizes phosphatidylglycerophosphate (PGP). Sixth, phosphatidylglycerophosphatase and protein-tyrosine phosphatase dephosphorylates PGP to form phosphatidylglycerol (PG). Last, cardiolipin synthase catalyzes the synthesis of cardiolipin by transferring a phosphatidyl group from a second CDP-diacylglycerol to PG. It requires a divalent metal cation cofactor.

Proteins:
Glycerol-3-phosphate dehydrogenase [NAD(+)], cytoplasmic (Gpd1, P13707); Glycerol-3-phosphate dehydrogenase [NAD(+)], cytoplasmic (Gpd1, Q5DTS5); 1-Acyl-sn-glycerol-3-phosphate acyltransferase epsilon (Agpat5, Q9D1E8); 1-acyl-sn-glycerol-3-phosphate acyltransferase epsilon (Agpat5, Q8CGN6); Phosphatidate cytidylyltransferase 2 (Cds2, Q99L43); Phosphatidate cytidylyltransferase 2 (Cds2, Q6NSU1); CDP-diacylglycerol--glycerol-3-phosphate 3-phosphatidyltransferase, mitochondrial (Pgs1, Q8BHF7); CDP-diacylglycerol--glycerol-3-phosphate 3-phosphatidyltransferase, mitochondrial (Pgs1, Q8R4R7); Phosphatidylglycerophosphatase and protein-tyrosine phosphatase 1 (Ptpmt1, Q66GT5); Phosphatidylglycerophosphatase and protein-tyrosine phosphatase 1 (Ptpmt1, Q9D622); Glycerol-3-phosphate acyltransferase; Cardiolipin synthase

Genes in the diagram:
Gpam, Crls1

Metabolites:
CDP-DG(18:2(9Z,11Z)/a-21:0); Coenzyme A; Cytidine monophosphate; Cytidine triphosphate; Dihydroxyacetone phosphate; Glycerol 3-phosphate; Hydrogen Ion; LysoPA(8:0/0:0); NAD; NADH; Octanoyl-CoA; PA(8:0/8:0); PG(16:0/16:0); Phosphate; Pyrophosphate; Water

Reactions among these elements:
1. Dihydroxyacetone phosphate + NADH => Glycerol 3-phosphate + NAD; catalysed by Glycerol-3-phosphate dehydrogenase [NAD(+)], cytoplasmic (Gpd1)
2. Octanoyl-CoA + Glycerol 3-phosphate => Coenzyme A + LysoPA(8:0/0:0); catalysed by Glycerol-3-phosphate acyltransferase (Gpam)
3. LysoPA(8:0/0:0) + Octanoyl-CoA => Coenzyme A + PA(8:0/8:0); catalysed by 1-Acyl-sn-glycerol-3-phosphate acyltransferase epsilon

References:
PMID 3027100, PMID 3755721, PMID 3015943, PMID 1721057, PMID 16682971, PMID 16141072